iBsu1147 (felipeg210303/GEMcompare): Purine metabolism
Organism: Bacillus subtilis subsp. subtilis str. 168
13 reactions and 9 genes.
The model file names no subsystems; reactions are grouped by the subsystem or pathway that their identifiers have in BiGG, VMH, KEGG or MetaCyc, so a group may be only a fragment of its pathway.

reaction | equation | compartment | EC | gene rule | PMID
Adenylate kinase (EC 2.7.4.3) | AMP + ATP → 2 ADP | cytosol | 2.7.4.3 | adk | -
Nucleoside diphosphate kinase (EC 2.7.4.6) | ATP + IDP → ADP + ITP | cytosol | 2.7.4.6 | ndk | -
Adenylate kinase (EC 2.7.4.3) | ATP + dAMP → ADP + dADP | cytosol | 2.7.4.3 | adk | -
Guanine deaminase (EC 3.5.4.3) | Guanine + H2O + H+ → NH3 + Xanthine | cytosol | 3.5.4.3 | guaN | -
Uricase (EC 1.7.3.3) | H2O + Oxygen + Urate ⇌ 5-Hydroxyisourate + H2O2 | cytosol | 1.7.3.3 | pucL | -
5-hydroxyisourate hydrolase (HIU hydrolase) (HIUHase) (EC 3.5.2.17) (Transthyretin-related protein) (TRP) | 5-Hydroxyisourate + H2O ⇌ 5-Hydroxy-2-oxo-4-ureido-2,5-dihydro-1H-imidazole-5-carboxylate | cytosol | 3.5.2.17 | pucM | -
rxn04456 | 5-Hydroxy-2-oxo-4-ureido-2,5-dihydro-1H-imidazole-5-carboxylate + H+ → Allantoin + CO2 | cytosol | - | - | -
Allantoinase (EC 3.5.2.5) | Allantoin + H2O ⇌ Allantoate + H+ | cytosol | 3.5.2.5 | pucH | -
Allantoate amidohydrolase (EC 3.5.3.9) | Allantoate + H2O + 2 H+ → CO2 + NH3 + Ureidoglycine | cytosol | 3.5.3.9 | pucF | -
Allantoate amidohydrolase (EC 3.5.3.9) | H2O + Ureidoglycine ⇌ NH3 + (-)-Ureidoglycolate | cytosol | 3.5.3.9 | pucF | -
Cytosine/purine/uracil/thiamine/allantoin permease family protein | Allantoin, extracellular [extracellular space] + H+, extracellular [extracellular space] ⇌ Allantoin [cytosol] + H+ [cytosol] | several | - | pucI | -
rxn04457 | 5-Hydroxy-2-oxo-4-ureido-2,5-dihydro-1H-imidazole-5-carboxylate + H+ → (R)(-)-Allantoin + CO2 | cytosol | - | - | -
Phosphoribosylaminoimidazole-succinocarboxamide synthase (EC 6.3.2.6) | 1-(5-Phospho-D-ribosyl)-5-amino-4-imidazolecarboxylate + L-Aspartate + ATP → 1-(5-Phosphoribosyl)-4-(N-succinocarboxamide)-5-aminoimidazole + ADP + 2 H+ + Orthophosphate | cytosol | 6.3.2.6 | purC | -